# Cardiolipin Biosynthesis CL(i-14:0/a-21:0/i-21:0/22:0) (SMP0370851)

Organism: Homo sapiens
Category: Metabolite Pathway / Metabolic

## Description
Cardiolipin (CL) is an important component of the inner mitochondrial membrane where it constitutes about 20% of the total lipid composition. It is essential for the optimal function of numerous enzymes that are involved in mitochondrial energy metabolism (Wikipedia). Cardiolipin biosynthesis occurs mainly in the mitochondria, but there also exists an alternative synthesis route for CDP-diacylglycerol that takes place in the endoplasmic reticulum. This second route may supplement this pathway. All membrane-localized enzymes are coloured dark green in the image. First, dihydroxyacetone phosphate (or glycerone phosphate) from glycolysis is used by the cytosolic enzyme glycerol-3-phosphate dehydrogenase [NAD(+)] to synthesize sn-glycerol 3-phosphate. Second, the mitochondrial outer membrane enzyme glycerol-3-phosphate acyltransferase esterifies an acyl-group to the sn-1 position of sn-glycerol 3-phosphate to form 1-acyl-sn-glycerol 3-phosphate (lysophosphatidic acid or LPA). Third, the enzyme 1-acyl-sn-glycerol-3-phosphate acyltransferase converts LPA into phosphatidic acid (PA or 1,2-diacyl-sn-glycerol 3-phosphate) by esterifying an acyl-group to the sn-2 position of the glycerol backbone. PA is then transferred to the inner mitochondrial membrane to continue cardiolipin synthesis. Fourth, magnesium-dependent phosphatidate cytidylyltransferase catalyzes the conversion of PA into CDP-diacylglycerol. Fifth, CDP-diacylglycerol--glycerol-3-phosphate 3-phosphatidyltransferase synthesizes phosphatidylglycerophosphate (PGP). Sixth, phosphatidylglycerophosphatase and protein-tyrosine phosphatase dephosphorylates PGP to form phosphatidylglycerol (PG). Last, cardiolipin synthase catalyzes the synthesis of cardiolipin by transferring a phosphatidyl group from a second CDP-diacylglycerol to PG. It requires a divalent metal cation cofactor.

## Reactions among these elements
1. Dihydroxyacetone phosphate + NADH => Glycerol 3-phosphate + NAD; enzyme: Glycerol-3-phosphate dehydrogenase [NAD(+)], cytoplasmic (GPD1)
2. Isotetradecanoyl-CoA + Glycerol 3-phosphate => Coenzyme A + LysoPA(i-14:0/0:0); enzyme: Glycerol-3-phosphate acyltransferase (GPAM)

## Proteins
Glycerol-3-phosphate dehydrogenase [NAD(+)], cytoplasmic (GPD1, P21695); 1-Acyl-sn-glycerol-3-phosphate acyltransferase epsilon (AGPAT5, Q9NUQ2); Phosphatidate cytidylyltransferase 2 (CDS2, O95674); CDP-diacylglycerol--glycerol-3-phosphate 3-phosphatidyltransferase, mitochondrial (PGS1, Q32NB8); Phosphatidylglycerophosphatase and protein-tyrosine phosphatase 1 (PTPMT1, Q8WUK0); Cardiolipin synthase (CRLS1, Q9UJA2); Glycerol-3-phosphate acyltransferase

## Genes in the diagram
GPAM

## Metabolites
Anteisoheneicosanoyl-CoA; CDP-DG(i-14:0/a-21:0); Coenzyme A; Cytidine monophosphate; Cytidine triphosphate; Dihydroxyacetone phosphate; Glycerol 3-phosphate; Hydrogen Ion; Isotetradecanoyl-CoA; LysoPA(i-14:0/0:0); NAD; NADH; PG(16:0/16:0); Phosphate; Pyrophosphate; Water

## References
PMID 16678169, PMID 21173190, PMID 22409430, PMID 18238778, PMID 16460752, PMID 24549054, PMID 7772607, PMID 14702039, PMID 17974005